AGORA2 Comamonas aquatica DA1877: Ascorbate and aldarate metabolism
Organism: Comamonas aquatica DA1877
5 reactions and 4 genes.

1. 2-Dehydro-3-deoxy-L-arabinonate hydro-lyase, EC 4.2.1.43
   2-Dehydro-3-deoxy-L-pentonate -> 2,5-Dioxopentanoate + H2O  (cytosol)
   Genes: AX13_RS17610

2. galactarate dehydratase, EC 4.2.1.42
   D-Galactarate -> 5-Dehydro-4-deoxy-D-glucarate + H2O  (cytosol)
   Genes: AX13_RS13355

3. 5-Dehydro-4-deoxy-D-glucarate hydro-lyase (decarboxylating), irreversible
   5-Dehydro-4-deoxy-D-glucarate + H+ -> 2,5-Dioxopentanoate + CO2 + H2O  (cytosol)
   Genes: AX13_RS13330

4. glucarate dehydratase, EC 4.2.1.40
   D-glucarate(2-) -> 5-Dehydro-4-deoxy-D-glucarate + H2O  (cytosol)
   Genes: AX13_RS13315

5. D-glucarate hydro-lyase, EC 4.2.1.40
   D-glucarate(2-) -> 2-Dehydro-3-deoxy-D-glucarate + H2O  (cytosol)
   Genes: AX13_RS13315

Genes: AX13_RS17610, AX13_RS13330, AX13_RS13355, AX13_RS13315